# beta-Alanine metabolism - Burkholderiales bacterium GJ-E10
KEGG pathway bbag00410
Organism: Burkholderiales bacterium GJ-E10 (Prokaryotes > Bacteria > Betaproteobacteria > unclassified Burkholderiales)
Projected from a reference pathway through KEGG orthologs, so not all of it need apply to this organism.
Only part of this genome's gene assignments is listed here.
Class: Metabolism > Metabolism of other amino acids

Reactions
  beta-Alanine => Pantothenate. ATP + (R)-Pantoate + beta-Alanine <=> AMP + Diphosphate + Pantothenate (R02473, EC 6.3.2.1). Catalysed by pantoate--beta-alanine ligase: E1O_15160.
